A KEGG organism pathway
Organism: Cupriavidus sp. EM10 (Prokaryotes > Bacteria > Betaproteobacteria > Cupriavidus)
Derived from the reference map by orthology, which does not show that the pathway is active here.
Only part of this genome's gene assignments is listed here.

[Reactions]
* Chloroacetaldehyde => Chloroacetic acid. Chloroacetaldehyde + NAD+ + H2O <=> Chloroacetic acid + NADH + H+ (R05286, EC 1.2.1.3). Catalysed by aldehyde dehydrogenase (NAD+): KLP38_08310.
* Chloroacetic acid => Glycolate. Chloroacetic acid + H2O <=> Glycolate + Hydrochloric acid (R05287, EC 3.8.1.2). Catalysed by 2-haloacid dehalogenase: KLP38_09295.
* trans-3-Chloroallyl aldehyde => trans-3-Chloroacrylic acid. trans-3-Chloroallyl aldehyde + H2O <=> trans-3-Chloroacrylic acid + 2 H+ (R05237, EC 1.2.1.3). Catalysed by aldehyde dehydrogenase (NAD+): KLP38_08310.
* cis-3-Chloroallyl aldehyde => cis-3-Chloroacrylic acid. cis-3-Chloroallyl aldehyde + H2O <=> cis-3-Chloroacrylic acid + 2 H+ (R05238, EC 1.2.1.3). Catalysed by aldehyde dehydrogenase (NAD+): KLP38_08310.

The pathway described above: Chloroalkane and chloroalkene degradation - Cupriavidus sp. EM10
KEGG pathway cupe00625
Class: Metabolism > Xenobiotics biodegradation and metabolism
